Phenylalanine metabolism in Streptomyces albus J1074
Subsystem of SalbSEED (Salb-GEM), a genome-scale metabolic model of Streptomyces albus J1074. It holds 7 reactions and 14 genes.
The model file names no subsystems; reactions are grouped by the subsystem or pathway that their identifiers have in BiGG, VMH, KEGG or MetaCyc, so a group may be only a fragment of its pathway.

1. 2-phenylacetamide amidohydrolase (rxn01843_c), EC 3.5.1.4
   H2O + H+ + 2-Phenylacetamide <-> NH3 + PACT  (cytosol_0)
   Genes: XNR_0488 or XNR_3074

2. acetaldehyde:NAD+ oxidoreductase (CoA-acetylating) (rxn00171_c), EC 1.2.1.10
   NAD + CoA + Acetaldehyde <-> NADH + Acetyl-CoA + H+  (cytosol_0)
   Genes: XNR_3458

3. L phenylalanine carboxy lyase phenylethylamine forming c (rxn00497_c), EC 4.1.1.28, 4.1.1.53
   L-Phenylalanine + H+ -> CO2 + Phenethylamine  (cytosol_0)
   Genes: XNR_2069

4. (S)-3-hydroxyacyl-CoA:NAD+ oxidoreductase (rxn04750_c), EC 1.1.1.157, 1.1.1.35
   NAD + 4 H+ + (3S)-3-Hydroxyadipyl-CoA <-> NADH + 3-Oxoadipyl-CoA  (cytosol_0)
   Genes: (XNR_0300 and (XNR_1452 or XNR_5241 or XNR_0454 or XNR_0300 or XNR_0767 or XNR_2160)) or (XNR_2160 or XNR_0300 or XNR_0767 or XNR_1452 or XNR_5241 or XNR_0454)

5. L phenylalanine ammonia lyase trans cinnamate forming c (rxn00495_c), EC 4.3.1.24, 4.3.1.25, 4.3.1.5
   L-Phenylalanine <-> NH3 + (E)-Cinnamate  (cytosol_0)
   Genes: XNR_4029

6. L-Phenylalanine:2-oxoglutarate aminotransferase (rxn00493_c), EC 2.6.1.1, 2.6.1.5, 2.6.1.57
   2-Oxoglutarate + L-Phenylalanine <-> L-Glutamate + Phenylpyruvate  (cytosol_0)
   Genes: XNR_4825 and XNR_2937

7. Phenylpyruvate:oxygen oxidoreductase (hydroxylating,decarboxylating) (rxn00999_c), EC 1.13.11.27
   O2 + Phenylpyruvate -> CO2 + 2-Hydroxyphenylacetate  (cytosol_0)
   Genes: XNR_1801 or XNR_1801